Pathway: Valine, leucine and isoleucine degradation - Arthrobacter sp. PAMC 25486
KEGG pathway arm00280
Organism: Arthrobacter sp. PAMC 25486 (Prokaryotes > Bacteria > Actinomycetota > Arthrobacter)
The steps and any description are KEGG's general ones. This genome's genes are matched to them by orthology.
Class: Metabolism > Amino acid metabolism

Leucine degradation, leucine => acetoacetate + acetyl-CoA (module M00036, partly present)
1) L-Leucine <=> 4-Methyl-2-oxopentanoate. L-Leucine + 2-Oxoglutarate <=> 4-Methyl-2-oxopentanoate + L-Glutamate (R01090, EC 2.6.1.42). Catalysed by branched-chain amino acid aminotransferase: ART_1330.
2) 4-Methyl-2-oxopentanoate + Enzyme N6-(lipoyl)lysine => [Dihydrolipoyllysine-residue (2-methylpropanoyl)transferase] S-(3-methylbutanoyl)dihydrolipoyllysine. 4-Methyl-2-oxopentanoate + Thiamin diphosphate <=> 3-Methyl-1-hydroxybutyl-ThPP + CO2 (R07601, EC 1.2.4.4). Catalysed by 2-oxoisovalerate dehydrogenase E1 component subunit alpha: ART_2857, ART_4222; 2-oxoisovalerate dehydrogenase E1 component subunit beta: ART_4223, ART_2858. Then: 3-Methyl-1-hydroxybutyl-ThPP + Enzyme N6-(lipoyl)lysine <=> [Dihydrolipoyllysine-residue (2-methylpropanoyl)transferase] S-(3-methylbutanoyl)dihydrolipoyllysine + Thiamin diphosphate (R07602, EC 1.2.4.4). Catalysed by 2-oxoisovalerate dehydrogenase E1 component subunit alpha: ART_2857, ART_4222; 2-oxoisovalerate dehydrogenase E1 component subunit beta: ART_4223, ART_2858.
3) [Dihydrolipoyllysine-residue (2-methylpropanoyl)transferase] S-(3-methylbutanoyl)dihydrolipoyllysine => 3-Methylbutanoyl-CoA + Enzyme N6-(dihydrolipoyl)lysine. 3-Methylbutanoyl-CoA + Enzyme N6-(dihydrolipoyl)lysine <=> CoA + [Dihydrolipoyllysine-residue (2-methylpropanoyl)transferase] S-(3-methylbutanoyl)dihydrolipoyllysine (R04097, EC 2.3.1.168). Catalysed by 2-oxoisovalerate dehydrogenase E2 component (dihydrolipoyl transacylase): ART_4224, ART_2859.
4) Enzyme N6-(dihydrolipoyl)lysine => Enzyme N6-(lipoyl)lysine. Enzyme N6-(dihydrolipoyl)lysine + NAD+ <=> Enzyme N6-(lipoyl)lysine + NADH + H+ (R07618, EC 1.8.1.4). Catalysed by dihydrolipoyl dehydrogenase: ART_0215.
5) From the product of step 3: 3-Methylbutanoyl-CoA => 3-Methylcrotonyl-CoA. 3-Methylbutanoyl-CoA + FAD <=> 3-Methylcrotonyl-CoA + FADH2 (R04095, EC 1.3.8.7). Catalysed by acyl-CoA dehydrogenase: ART_3165.
6) 3-Methylcrotonyl-CoA => 3-Methylglutaconyl-CoA. ATP + 3-Methylcrotonyl-CoA + HCO3- <=> ADP + Orthophosphate + 3-Methylglutaconyl-CoA (R04138, EC 6.4.1.4). Catalysed by 3-methylcrotonyl-CoA carboxylase alpha subunit: ART_4229; 3-methylcrotonyl-CoA carboxylase beta subunit: ART_4228.
7) 3-Methylglutaconyl-CoA <=> (S)-3-Hydroxy-3-methylglutaryl-CoA. Reaction R02085. No gene is listed for this step.
8) (S)-3-Hydroxy-3-methylglutaryl-CoA => Acetoacetate. Reaction R01360. No gene is listed for this step.

Further reactions
Propanoyl-CoA => (S)-Methylmalonyl-CoA. ATP + Propanoyl-CoA + HCO3- <=> ADP + Orthophosphate + (S)-Methylmalonyl-CoA (R01859, EC 6.4.1.3). Catalysed by acetyl-CoA/propionyl-CoA/long-chain acyl-CoA carboxylase, biotin carboxylase, biotin carboxyl carrier protein: ART_3498, ART_4071; propionyl-CoA/long-chain acyl-CoA carboxylase carboxyl transferase subunit: ART_4090.
3-Methyl-2-oxobutanoic acid + Thiamin diphosphate => 2-Methyl-1-hydroxypropyl-ThPP. 3-Methyl-2-oxobutanoic acid + Thiamin diphosphate <=> 2-Methyl-1-hydroxypropyl-ThPP + CO2 (R07599, EC 1.2.4.4). Catalysed by 2-oxoisovalerate dehydrogenase E1 component subunit alpha: ART_2857, ART_4222; 2-oxoisovalerate dehydrogenase E1 component subunit beta: ART_4223, ART_2858.
2-Methyl-1-hydroxypropyl-ThPP + Enzyme N6-(lipoyl)lysine <=> [Dihydrolipoyllysine-residue (2-methylpropanoyl)transferase] S-(2-methylpropanoyl)dihydrolipoyllysine + Thiamin diphosphate (R07600, EC 1.2.4.4). Catalysed by 2-oxoisovalerate dehydrogenase E1 component subunit alpha: ART_2857, ART_4222; 2-oxoisovalerate dehydrogenase E1 component subunit beta: ART_4223, ART_2858.
(S)-3-Methyl-2-oxopentanoic acid + Thiamin diphosphate => 2-Methyl-1-hydroxybutyl-ThPP. (S)-3-Methyl-2-oxopentanoic acid + Thiamin diphosphate <=> 2-Methyl-1-hydroxybutyl-ThPP + CO2 (R07603, EC 1.2.4.4). Catalysed by 2-oxoisovalerate dehydrogenase E1 component subunit alpha: ART_2857, ART_4222; 2-oxoisovalerate dehydrogenase E1 component subunit beta: ART_4223, ART_2858.
Enzyme N6-(lipoyl)lysine + 2-Methyl-1-hydroxybutyl-ThPP => [Dihydrolipoyllysine-residue (2-methylpropanoyl)transferase] S-(2-methylbutanoyl)dihydrolipoyllysine + Thiamin diphosphate. 2-Methyl-1-hydroxybutyl-ThPP + Enzyme N6-(lipoyl)lysine <=> [Dihydrolipoyllysine-residue (2-methylpropanoyl)transferase] S-(2-methylbutanoyl)dihydrolipoyllysine + Thiamin diphosphate (R07604, EC 1.2.4.4). Catalysed by 2-oxoisovalerate dehydrogenase E1 component subunit alpha: ART_2857, ART_4222; 2-oxoisovalerate dehydrogenase E1 component subunit beta: ART_4223, ART_2858.
[Dihydrolipoyllysine-residue (2-methylpropanoyl)transferase] S-(2-methylbutanoyl)dihydrolipoyllysine => (S)-2-Methylbutanoyl-CoA + Enzyme N6-(dihydrolipoyl)lysine. (S)-2-Methylbutanoyl-CoA + Enzyme N6-(dihydrolipoyl)lysine <=> CoA + [Dihydrolipoyllysine-residue (2-methylpropanoyl)transferase] S-(2-methylbutanoyl)dihydrolipoyllysine (R03174, EC 2.3.1.168). Catalysed by 2-oxoisovalerate dehydrogenase E2 component (dihydrolipoyl transacylase): ART_4224, ART_2859.
(S)-2-Methylbutanoyl-CoA => 2-Methylbut-2-enoyl-CoA. (S)-2-Methylbutanoyl-CoA + Acceptor <=> 2-Methylbut-2-enoyl-CoA + Reduced acceptor (R03172, EC 1.3.8.5, 1.3.8.7). Catalysed by acyl-CoA dehydrogenase: ART_3165; short-chain 2-methylacyl-CoA dehydrogenase: ART_4230.
2-Methylbut-2-enoyl-CoA => (2S,3S)-3-Hydroxy-2-methylbutanoyl-CoA. (2S,3S)-3-Hydroxy-2-methylbutanoyl-CoA <=> 2-Methylbut-2-enoyl-CoA + H2O (R04204, EC 4.2.1.17). Catalysed by 3-hydroxyacyl-CoA dehydrogenase / enoyl-CoA hydratase / 3-hydroxybutyryl-CoA epimerase: ART_1760.
(2S,3S)-3-Hydroxy-2-methylbutanoyl-CoA <=> 2-Methylacetoacetyl-CoA. (2S,3S)-3-Hydroxy-2-methylbutanoyl-CoA + NAD+ <=> 2-Methylacetoacetyl-CoA + NADH + H+ (R04203, EC 1.1.1.35). Catalysed by 3-hydroxyacyl-CoA dehydrogenase / enoyl-CoA hydratase / 3-hydroxybutyryl-CoA epimerase: ART_1760.
2-Methylacetoacetyl-CoA => Propanoyl-CoA + Acetyl-CoA. Propanoyl-CoA + Acetyl-CoA <=> CoA + 2-Methylacetoacetyl-CoA (R00927, EC 2.3.1.16). Catalysed by acetyl-CoA acyltransferase: ART_0262.
Acetyl-CoA <=> Acetoacetyl-CoA. 2 Acetyl-CoA <=> CoA + Acetoacetyl-CoA (R00238, EC 2.3.1.16, 2.3.1.9). Catalysed by acetyl-CoA C-acetyltransferase: ART_0717, ART_3450, ART_0689, ART_2137, ART_1761; acetyl-CoA acyltransferase: ART_0262.
[Dihydrolipoyllysine-residue (2-methylpropanoyl)transferase] S-(2-methylpropanoyl)dihydrolipoyllysine => 2-Methylpropanoyl-CoA + Enzyme N6-(dihydrolipoyl)lysine. 2-Methylpropanoyl-CoA + Enzyme N6-(dihydrolipoyl)lysine <=> CoA + [Dihydrolipoyllysine-residue (2-methylpropanoyl)transferase] S-(2-methylpropanoyl)dihydrolipoyllysine (R02662, EC 2.3.1.168). Catalysed by 2-oxoisovalerate dehydrogenase E2 component (dihydrolipoyl transacylase): ART_4224, ART_2859.
2-Methylpropanoyl-CoA => 2-Methylprop-2-enoyl-CoA. 2-Methylpropanoyl-CoA + Acceptor <=> 2-Methylprop-2-enoyl-CoA + Reduced acceptor (R02661, EC 1.3.8.5, 1.3.8.7). Catalysed by acyl-CoA dehydrogenase: ART_3165; short-chain 2-methylacyl-CoA dehydrogenase: ART_4230.
2-Methylprop-2-enoyl-CoA => (S)-3-Hydroxyisobutyryl-CoA. 2-Methylprop-2-enoyl-CoA + H2O <=> (S)-3-Hydroxyisobutyryl-CoA (R04224, EC 4.2.1.17). Catalysed by 3-hydroxyacyl-CoA dehydrogenase / enoyl-CoA hydratase / 3-hydroxybutyryl-CoA epimerase: ART_1760.
(S)-3-Hydroxyisobutyrate <=> (S)-Methylmalonate semialdehyde. (S)-3-Hydroxyisobutyrate + NAD+ <=> (S)-Methylmalonate semialdehyde + NADH + H+ (R05066, EC 1.1.1.31). Catalysed by 3-hydroxyisobutyrate dehydrogenase: ART_1749, ART_3675, ART_3803.
(S)-Methylmalonate semialdehyde => Methylmalonate. (S)-Methylmalonate semialdehyde + NAD+ + H2O <=> Methylmalonate + NADH + H+ (R03869, EC 1.2.1.3). Catalysed by aldehyde dehydrogenase (NAD+): ART_1021, ART_3676.
3-Methylcrotonyl-CoA <=> 3-Hydroxyisovaleryl-CoA. 3-Hydroxyisovaleryl-CoA <=> 3-Methylcrotonyl-CoA + H2O (R04137, EC 4.2.1.17). Catalysed by 3-hydroxyacyl-CoA dehydrogenase / enoyl-CoA hydratase / 3-hydroxybutyryl-CoA epimerase: ART_1760.
Acetoacetate <=> Acetoacetyl-CoA. Succinyl-CoA + Acetoacetate <=> Succinate + Acetoacetyl-CoA (R00410, EC 2.8.3.5). Catalysed by 3-oxoacid CoA-transferase subunit A: ART_3452, ART_4231; 3-oxoacid CoA-transferase subunit B: ART_3451, ART_4232.
L-Valine <=> 3-Methyl-2-oxobutanoic acid. L-Valine + 2-Oxoglutarate <=> 3-Methyl-2-oxobutanoic acid + L-Glutamate (R01214, EC 2.6.1.42). Catalysed by branched-chain amino acid aminotransferase: ART_1330.
2-Methyl-3-oxopropanoate => Propanoyl-CoA. 2-Methyl-3-oxopropanoate + CoA + NAD+ <=> Propanoyl-CoA + CO2 + NADH + H+ (R00922, EC 1.2.1.27). Catalysed by malonate-semialdehyde dehydrogenase (acetylating) / methylmalonate-semialdehyde dehydrogenase: ART_2402.
L-Isoleucine <=> (S)-3-Methyl-2-oxopentanoic acid. L-Isoleucine + 2-Oxoglutarate <=> (S)-3-Methyl-2-oxopentanoic acid + L-Glutamate (R02199, EC 2.6.1.42). Catalysed by branched-chain amino acid aminotransferase: ART_1330.
L-3-Aminoisobutanoate <=> (S)-Methylmalonate semialdehyde. L-3-Aminoisobutanoate + 2-Oxoglutarate <=> (S)-Methylmalonate semialdehyde + L-Glutamate (R04188, EC 2.6.1.22). Catalysed by 4-aminobutyrate aminotransferase / (S)-3-amino-2-methylpropionate transaminase / 5-aminovalerate transaminase: ART_2256.
